Sphingolipid metabolism in Saccharomyces cerevisiae S288C
Subsystem of Model Exported from COBRA Toolbox (hongzhonglu/yeast_GEM_multi_omics_analysis), a genome-scale metabolic model of Saccharomyces cerevisiae S288C. It holds 73 reactions and 6 genes.

1. 3-dehydrosphinganine reductase
   3-ketosphinganine + H+ + NADPH => NADP(+) + sphinganine  (cytoplasm)
   Genes: TSC10 [YBR265W]
   Note: model.S(602,36) curated (PR #222)

2. dihydroceramidase
   lignoceric acid + sphinganine <=> ceramide-1 (C24) + H2O  (cytoplasm)
   Genes: YDC1 [YPL087W]
   Note: model.S(611,297) curated (PR #222)

3. ceramide-1 hydroxylase (24C)
   ceramide-1 (C24) + H+ + NADPH + oxygen => ceramide-2' (C24) + H2O + NADP(+)  (cytoplasm)
   Genes: SCS7 [YMR272C]

4. dihydroceramidase
   cerotic acid + sphinganine <=> ceramide-1 (C26) + H2O  (cytoplasm)
   Genes: YDC1 [YPL087W]
   Note: model.S(611,298) curated (PR #222)

5. ceramide-1 hydroxylase (26C)
   ceramide-1 (C26) + H+ + NADPH + oxygen => ceramide-2' (C26) + H2O + NADP(+)  (cytoplasm)
   Genes: SCS7 [YMR272C]

6. sphingolipid long chain base kinase (sphinganine)
   ATP + sphinganine => ADP + H+ + sphinganine 1-phosphate  (cytoplasm)
   Genes: LCB5 [YLR260W] or LCB4 [YOR171C]

7. IPS phospholipase C
   H2O + mannosylinositol phosphorylceramide A (C24) => ceramide-1 (C24) + mannose-1D-myo-inositol 1-phosphate  (cytoplasm)
   Genes: ISC1 [YER019W]

8. IPS phospholipase C
   H2O + mannosylinositol phosphorylceramide A (C26) => ceramide-1 (C26) + mannose-1D-myo-inositol 1-phosphate  (cytoplasm)
   Genes: ISC1 [YER019W]

9. IPS phospholipase C
   H2O + mannosylinositol phosphorylceramide B' (C24) => ceramide-2' (C24) + mannose-1D-myo-inositol 1-phosphate  (cytoplasm)
   Genes: ISC1 [YER019W]

10. IPS phospholipase C
   H2O + mannosylinositol phosphorylceramide B' (C26) => ceramide-2' (C26) + mannose-1D-myo-inositol 1-phosphate  (cytoplasm)
   Genes: ISC1 [YER019W]

11. IPS phospholipase C
   H2O + mannosylinositol phosphorylceramide B (C24) => ceramide-2 (C24) + mannose-1D-myo-inositol 1-phosphate  (cytoplasm)
   Genes: ISC1 [YER019W]

12. ceramide-3 synthase (24C)
   ceramide-2 (C24) + H+ + NADPH + oxygen => ceramide-3 (C24) + H2O + NADP(+)  (cytoplasm)
   Genes: SCS7 [YMR272C]

13. ceramide-4 synthase (24C)
   ceramide-3 (C24) + H+ + NADPH + oxygen => ceramide-4 (C24) + H2O + NADP(+)  (cytoplasm)
   Genes: SCS7 [YMR272C]

14. dihydroceramidase
   ceramide-2 (C24) + H2O => lignoceric acid + phytosphingosine  (cytoplasm)
   Genes: YDC1 [YPL087W]
   Note: model.S(611,299) curated (PR #222)

15. sphingolipid long chain base kinase (phytosphingosine)
   ATP + phytosphingosine => ADP + H+ + phytosphingosine 1-phosphate  (cytoplasm)
   Genes: LCB5 [YLR260W] or LCB4 [YOR171C]

16. IPS phospholipase C
   H2O + mannosylinositol phosphorylceramide B (C26) => ceramide-2 (C26) + mannose-1D-myo-inositol 1-phosphate  (cytoplasm)
   Genes: ISC1 [YER019W]

17. ceramide-3 synthase (26C)
   ceramide-2 (C26) + H+ + NADPH + oxygen => ceramide-3 (C26) + H2O + NADP(+)  (cytoplasm)
   Genes: SCS7 [YMR272C]

18. ceramide-4 synthase (26C)
   ceramide-3 (C26) + H+ + NADPH + oxygen => ceramide-4 (C26) + H2O + NADP(+)  (cytoplasm)
   Genes: SCS7 [YMR272C]

19. dihydroceramidase
   ceramide-2 (C26) + H2O => cerotic acid + phytosphingosine  (cytoplasm)
   Genes: YDC1 [YPL087W]
   Note: model.S(611,300) curated (PR #222)

20. IPS phospholipase C
   H2O + mannosylinositol phosphorylceramide C (C24) => ceramide-3 (C24) + mannose-1D-myo-inositol 1-phosphate  (cytoplasm)
   Genes: ISC1 [YER019W]

21. IPS phospholipase C
   H2O + mannosylinositol phosphorylceramide C (C26) => ceramide-3 (C26) + mannose-1D-myo-inositol 1-phosphate  (cytoplasm)
   Genes: ISC1 [YER019W]

22. IPS phospholipase C
   H2O + mannosylinositol phosphorylceramide D (C24) => ceramide-4 (C24) + mannose-1D-myo-inositol 1-phosphate  (cytoplasm)
   Genes: ISC1 [YER019W]

23. IPS phospholipase C
   H2O + mannosylinositol phosphorylceramide D (C26) => ceramide-4 (C26) + mannose-1D-myo-inositol 1-phosphate  (cytoplasm)
   Genes: ISC1 [YER019W]

24. IPS phospholipase C
   H2O + inositol phosphomannosylinositol phosphoceramide A (C24) => ceramide-1 (C24) + mannose-(1D-myo-inositol 1-phosphate)2  (cytoplasm)
   Genes: ISC1 [YER019W]

25. IPS phospholipase C
   H2O + inositol phosphomannosylinositol phosphoceramide A (C26) => ceramide-1 (C26) + mannose-(1D-myo-inositol 1-phosphate)2  (cytoplasm)
   Genes: ISC1 [YER019W]

26. IPS phospholipase C
   H2O + inositol phosphomannosylinositol phosphoceramide B' (C24) => ceramide-2' (C24) + mannose-(1D-myo-inositol 1-phosphate)2  (cytoplasm)
   Genes: ISC1 [YER019W]

27. IPS phospholipase C
   H2O + inositol phosphomannosylinositol phosphoceramide B' (C26) => ceramide-2' (C26) + mannose-(1D-myo-inositol 1-phosphate)2  (cytoplasm)
   Genes: ISC1 [YER019W]

28. IPS phospholipase C
   H2O + inositol phosphomannosylinositol phosphoceramide B (C24) => ceramide-2 (C24) + mannose-(1D-myo-inositol 1-phosphate)2  (cytoplasm)
   Genes: ISC1 [YER019W]

29. IPS phospholipase C
   H2O + inositol phosphomannosylinositol phosphoceramide B (C26) => ceramide-2 (C26) + mannose-(1D-myo-inositol 1-phosphate)2  (cytoplasm)
   Genes: ISC1 [YER019W]

30. IPS phospholipase C
   H2O + inositol phosphomannosylinositol phosphoceramide C (C24) => ceramide-3 (C24) + mannose-(1D-myo-inositol 1-phosphate)2  (cytoplasm)
   Genes: ISC1 [YER019W]

31. IPS phospholipase C
   H2O + inositol phosphomannosylinositol phosphoceramide C (C26) => ceramide-3 (C26) + mannose-(1D-myo-inositol 1-phosphate)2  (cytoplasm)
   Genes: ISC1 [YER019W]

32. IPS phospholipase C
   H2O + inositol phosphomannosylinositol phosphoceramide D (C24) => ceramide-4 (C24) + mannose-(1D-myo-inositol 1-phosphate)2  (cytoplasm)
   Genes: ISC1 [YER019W]

33. IPS phospholipase C
   H2O + inositol phosphomannosylinositol phosphoceramide D (C26) => ceramide-4 (C26) + mannose-(1D-myo-inositol 1-phosphate)2  (cytoplasm)
   Genes: ISC1 [YER019W]

34. IPS phospholipase C
   H2O + inositol-P-ceramide A (C24) => 1D-myo-inositol 3-phosphate + ceramide-1 (C24) + 2 H+  (cytoplasm)
   Genes: ISC1 [YER019W]
   Note: model.S(606,481) curated (PR #222)

35. IPS phospholipase C
   H2O + inositol-P-ceramide A (C26) => 1D-myo-inositol 3-phosphate + ceramide-1 (C26) + 2 H+  (cytoplasm)
   Genes: ISC1 [YER019W]
   Note: model.S(606,482) curated (PR #222)

36. IPS phospholipase C
   H2O + inositol-P-ceramide B' (C24) => 1D-myo-inositol 3-phosphate + ceramide-2' (C24) + 2 H+  (cytoplasm)
   Genes: ISC1 [YER019W]
   Note: model.S(606,483) curated (PR #222)

37. IPS phospholipase C
   H2O + inositol-P-ceramide B' (C26) => 1D-myo-inositol 3-phosphate + ceramide-2' (C26) + 2 H+  (cytoplasm)
   Genes: ISC1 [YER019W]
   Note: model.S(606,484) curated (PR #222)

38. IPS phospholipase C
   H2O + inositol-P-ceramide B (C24) => 1D-myo-inositol 3-phosphate + ceramide-2 (C24) + 2 H+  (cytoplasm)
   Genes: ISC1 [YER019W]
   Note: model.S(606,485) curated (PR #222)

39. IPS phospholipase C
   H2O + inositol-P-ceramide B (C26) => 1D-myo-inositol 3-phosphate + ceramide-2 (C26) + 2 H+  (cytoplasm)
   Genes: ISC1 [YER019W]
   Note: model.S(606,486) curated (PR #222)

40. IPS phospholipase C
   H2O + inositol-P-ceramide C (C24) => 1D-myo-inositol 3-phosphate + ceramide-3 (C24) + 2 H+  (cytoplasm)
   Genes: ISC1 [YER019W]
   Note: model.S(606,487) curated (PR #222)

41. IPS phospholipase C
   H2O + inositol-P-ceramide C (C26) => 1D-myo-inositol 3-phosphate + ceramide-3 (C26) + 2 H+  (cytoplasm)
   Genes: ISC1 [YER019W]
   Note: model.S(606,488) curated (PR #222)

42. IPS phospholipase C
   H2O + inositol-P-ceramide D (C24) => 1D-myo-inositol 3-phosphate + ceramide-4 (C24) + 2 H+  (cytoplasm)
   Genes: ISC1 [YER019W]
   Note: model.S(606,489) curated (PR #222)

43. IPS phospholipase C
   H2O + inositol-P-ceramide D (C26) => 1D-myo-inositol 3-phosphate + ceramide-4 (C26) + 2 H+  (cytoplasm)
   Genes: ISC1 [YER019W]
   Note: model.S(606,490) curated (PR #222)

44. IPS phospholipase C
   H2O + mannosylinositol phosphorylceramide A (C24) => ceramide-1 (C24) + mannose-1D-myo-inositol 1-phosphate  (cytoplasm)
   Genes: ISC1 [YER019W]

45. IPS phospholipase C
   H2O + mannosylinositol phosphorylceramide A (C26) => ceramide-1 (C26) + mannose-1D-myo-inositol 1-phosphate  (cytoplasm)
   Genes: ISC1 [YER019W]

46. IPS phospholipase C
   H2O + mannosylinositol phosphorylceramide B' (C24) => ceramide-2' (C24) + mannose-1D-myo-inositol 1-phosphate  (cytoplasm)
   Genes: ISC1 [YER019W]

47. IPS phospholipase C
   H2O + mannosylinositol phosphorylceramide B' (C26) => ceramide-2' (C26) + mannose-1D-myo-inositol 1-phosphate  (cytoplasm)
   Genes: ISC1 [YER019W]

48. IPS phospholipase C
   H2O + mannosylinositol phosphorylceramide B (C24) => ceramide-2 (C24) + mannose-1D-myo-inositol 1-phosphate  (cytoplasm)
   Genes: ISC1 [YER019W]

49. IPS phospholipase C
   H2O + mannosylinositol phosphorylceramide B (C26) => ceramide-2 (C26) + mannose-1D-myo-inositol 1-phosphate  (cytoplasm)
   Genes: ISC1 [YER019W]

50. IPS phospholipase C
   H2O + mannosylinositol phosphorylceramide C (C24) => ceramide-3 (C24) + mannose-1D-myo-inositol 1-phosphate  (cytoplasm)
   Genes: ISC1 [YER019W]

51. IPS phospholipase C
   H2O + mannosylinositol phosphorylceramide C (C26) => ceramide-3 (C26) + mannose-1D-myo-inositol 1-phosphate  (cytoplasm)
   Genes: ISC1 [YER019W]

52. IPS phospholipase C
   H2O + mannosylinositol phosphorylceramide D (C24) => ceramide-4 (C24) + mannose-1D-myo-inositol 1-phosphate  (cytoplasm)
   Genes: ISC1 [YER019W]

53. IPS phospholipase C
   H2O + mannosylinositol phosphorylceramide D (C26) => ceramide-4 (C26) + mannose-1D-myo-inositol 1-phosphate  (cytoplasm)
   Genes: ISC1 [YER019W]

54. IPS phospholipase C
   H2O + inositol phosphomannosylinositol phosphoceramide A (C24) => ceramide-1 (C24) + mannose-(1D-myo-inositol 1-phosphate)2  (cytoplasm)
   Genes: ISC1 [YER019W]

55. IPS phospholipase C
   H2O + inositol phosphomannosylinositol phosphoceramide A (C26) => ceramide-1 (C26) + mannose-(1D-myo-inositol 1-phosphate)2  (cytoplasm)
   Genes: ISC1 [YER019W]

56. IPS phospholipase C
   H2O + inositol phosphomannosylinositol phosphoceramide B' (C24) => ceramide-2' (C24) + mannose-(1D-myo-inositol 1-phosphate)2  (cytoplasm)
   Genes: ISC1 [YER019W]

57. IPS phospholipase C
   H2O + inositol phosphomannosylinositol phosphoceramide B' (C26) => ceramide-2' (C26) + mannose-(1D-myo-inositol 1-phosphate)2  (cytoplasm)
   Genes: ISC1 [YER019W]

58. IPS phospholipase C
   H2O + inositol phosphomannosylinositol phosphoceramide B (C24) => ceramide-2 (C24) + mannose-(1D-myo-inositol 1-phosphate)2  (cytoplasm)
   Genes: ISC1 [YER019W]

59. IPS phospholipase C
   H2O + inositol phosphomannosylinositol phosphoceramide B (C26) => ceramide-2 (C26) + mannose-(1D-myo-inositol 1-phosphate)2  (cytoplasm)
   Genes: ISC1 [YER019W]

60. IPS phospholipase C
   H2O + inositol phosphomannosylinositol phosphoceramide C (C24) => ceramide-3 (C24) + mannose-(1D-myo-inositol 1-phosphate)2  (cytoplasm)
   Genes: ISC1 [YER019W]

61. IPS phospholipase C
   H2O + inositol phosphomannosylinositol phosphoceramide C (C26) => ceramide-3 (C26) + mannose-(1D-myo-inositol 1-phosphate)2  (cytoplasm)
   Genes: ISC1 [YER019W]

62. IPS phospholipase C
   H2O + inositol phosphomannosylinositol phosphoceramide D (C24) => ceramide-4 (C24) + mannose-(1D-myo-inositol 1-phosphate)2  (cytoplasm)
   Genes: ISC1 [YER019W]

63. IPS phospholipase C
   H2O + inositol phosphomannosylinositol phosphoceramide D (C26) => ceramide-4 (C26) + mannose-(1D-myo-inositol 1-phosphate)2  (cytoplasm)
   Genes: ISC1 [YER019W]

64. IPS phospholipase C
   H2O + inositol-P-ceramide A (C24) => 1D-myo-inositol 1-phosphate + ceramide-1 (C24) + 2 H+  (cytoplasm)
   Genes: ISC1 [YER019W]
   Note: model.S(602,511) curated (PR #222)

65. IPS phospholipase C
   H2O + inositol-P-ceramide A (C26) => 1D-myo-inositol 1-phosphate + ceramide-1 (C26) + 2 H+  (cytoplasm)
   Genes: ISC1 [YER019W]
   Note: model.S(602,512) curated (PR #222)

66. IPS phospholipase C
   H2O + inositol-P-ceramide B' (C24) => 1D-myo-inositol 1-phosphate + ceramide-2' (C24) + 2 H+  (cytoplasm)
   Genes: ISC1 [YER019W]
   Note: model.S(602,513) curated (PR #222)

67. IPS phospholipase C
   H2O + inositol-P-ceramide B' (C26) => 1D-myo-inositol 1-phosphate + ceramide-2' (C26) + 2 H+  (cytoplasm)
   Genes: ISC1 [YER019W]
   Note: model.S(602,514) curated (PR #222)

68. IPS phospholipase C
   H2O + inositol-P-ceramide B (C24) => 1D-myo-inositol 1-phosphate + ceramide-2 (C24) + 2 H+  (cytoplasm)
   Genes: ISC1 [YER019W]
   Note: model.S(602,515) curated (PR #222)

69. IPS phospholipase C
   H2O + inositol-P-ceramide B (C26) => 1D-myo-inositol 1-phosphate + ceramide-2 (C26) + 2 H+  (cytoplasm)
   Genes: ISC1 [YER019W]
   Note: model.S(602,516) curated (PR #222)

70. IPS phospholipase C
   H2O + inositol-P-ceramide C (C24) => 1D-myo-inositol 1-phosphate + ceramide-3 (C24) + 2 H+  (cytoplasm)
   Genes: ISC1 [YER019W]
   Note: model.S(602,517) curated (PR #222)

71. IPS phospholipase C
   H2O + inositol-P-ceramide C (C26) => 1D-myo-inositol 1-phosphate + ceramide-3 (C26) + 2 H+  (cytoplasm)
   Genes: ISC1 [YER019W]
   Note: model.S(602,518) curated (PR #222)

72. IPS phospholipase C
   H2O + inositol-P-ceramide D (C24) => 1D-myo-inositol 1-phosphate + ceramide-4 (C24) + 2 H+  (cytoplasm)
   Genes: ISC1 [YER019W]
   Note: model.S(602,519) curated (PR #222)

73. IPS phospholipase C
   H2O + inositol-P-ceramide D (C26) => 1D-myo-inositol 1-phosphate + ceramide-4 (C26) + 2 H+  (cytoplasm)
   Genes: ISC1 [YER019W]
   Note: model.S(602,520) curated (PR #222)